N-acetylneuraminate and N-acetylmannosamine degradation I in an organism or community that the file does not name
Subsystem of HS (PaulineGHG/aucomana), a genome-scale metabolic model of an organism or community that the file does not name. It holds 3 reactions and 3 genes.

1. N-acetylneuraminate lyase
   N-acetylneuraminate ⇌ pyruvate + N-Acetyl-D-mannosamine  (cytosol)
   Genes: EcHS_A3413

2. ATP:N-acyl-D-mannosamine 6-phosphotransferase
   N-Acetyl-D-mannosamine + ATP → H+ + N-acetyl-D-mannosamine 6-phosphate + ADP  (cytosol)
   Genes: EcHS_A3410

3. N-acetyl-D-mannosamine-6-phosphate epimerase
   N-acetyl-D-mannosamine 6-phosphate ⇌ N-acetyl-D-glucosamine 6-phosphate  (cytosol)
   Genes: EcHS_A3411

Genes: EcHS_A3413, EcHS_A3411, EcHS_A3410